Metabolic pathways - Klebsiella pneumoniae subsp. pneumoniae HS11286 (part 2 of 11)
KEGG pathway kpm01100
Organism: Klebsiella pneumoniae subsp. pneumoniae HS11286 (Prokaryotes > Bacteria > Enterobacteria > Klebsiella)
Projected from a reference pathway through KEGG orthologs, so not all of it need apply to this organism.

[De novo purine biosynthesis, PRPP + glutamine => IMP (module M00048, complete in this genome)]
8. 1-(5-Phospho-D-ribosyl)-5-amino-4-imidazolecarboxylate <=> 1-(5'-Phosphoribosyl)-5-amino-4-(N-succinocarboxamide)-imidazole. ATP + 1-(5-Phospho-D-ribosyl)-5-amino-4-imidazolecarboxylate + L-Aspartate <=> ADP + Orthophosphate + 1-(5'-Phosphoribosyl)-5-amino-4-(N-succinocarboxamide)-imidazole (R04591, EC 6.3.2.6). Catalysed by phosphoribosylaminoimidazole-succinocarboxamide synthase: KPHS_38820.
9. 1-(5'-Phosphoribosyl)-5-amino-4-(N-succinocarboxamide)-imidazole <=> 1-(5'-Phosphoribosyl)-5-amino-4-imidazolecarboxamide. 1-(5'-Phosphoribosyl)-5-amino-4-(N-succinocarboxamide)-imidazole <=> Fumarate + 1-(5'-Phosphoribosyl)-5-amino-4-imidazolecarboxamide (R04559, EC 4.3.2.2). Catalysed by adenylosuccinate lyase: KPHS_20160.
10. 1-(5'-Phosphoribosyl)-5-amino-4-imidazolecarboxamide <=> 1-(5'-Phosphoribosyl)-5-formamido-4-imidazolecarboxamide. 10-Formyltetrahydrofolate + 1-(5'-Phosphoribosyl)-5-amino-4-imidazolecarboxamide <=> Tetrahydrofolate + 1-(5'-Phosphoribosyl)-5-formamido-4-imidazolecarboxamide (R04560, EC 2.1.2.3). Catalysed by phosphoribosylaminoimidazolecarboxamide formyltransferase / IMP cyclohydrolase: KPHS_02260.
11. 1-(5'-Phosphoribosyl)-5-formamido-4-imidazolecarboxamide <=> IMP. IMP + H2O <=> 1-(5'-Phosphoribosyl)-5-formamido-4-imidazolecarboxamide (R01127, EC 3.5.4.10). Catalysed by phosphoribosylaminoimidazolecarboxamide formyltransferase / IMP cyclohydrolase: KPHS_02260.

[Pentose phosphate pathway (Pentose phosphate cycle) (module M00004, complete in this genome)]
1. beta-D-Glucose 6-phosphate <=> D-Glucono-1,5-lactone 6-phosphate. beta-D-Glucose 6-phosphate + NADP+ <=> D-Glucono-1,5-lactone 6-phosphate + NADPH + H+ (R02736, EC 1.1.1.363, 1.1.1.49). Catalysed by glucose-6-phosphate 1-dehydrogenase: KPHS_33870. Alternatively: beta-D-Glucose 6-phosphate + NAD+ <=> D-Glucono-1,5-lactone 6-phosphate + NADH + H+ (R10907, EC 1.1.1.363). Catalysed by glucose-6-phosphate 1-dehydrogenase: KPHS_33870.
2. D-Glucono-1,5-lactone 6-phosphate <=> 6-Phospho-D-gluconate. D-Glucono-1,5-lactone 6-phosphate + H2O <=> 6-Phospho-D-gluconate (R02035, EC 3.1.1.31). Catalysed by 6-phosphogluconolactonase: KPHS_04860, KPHS_16050.
3. 6-Phospho-D-gluconate <=> D-Ribulose 5-phosphate. 6-Phospho-D-gluconate + NADP+ <=> D-Ribulose 5-phosphate + CO2 + NADPH + H+ (R01528, EC 1.1.1.44). Catalysed by 6-phosphogluconate dehydrogenase: KPHS_35590. Alternatively: 6-Phospho-D-gluconate + NAD+ <=> D-Ribulose 5-phosphate + CO2 + NADH + H+ (R10221, EC 1.1.1.343). Catalysed by 6-phosphogluconate dehydrogenase: KPHS_35590.
4. D-Ribulose 5-phosphate <=> D-Xylulose 5-phosphate (R01529, EC 5.1.3.1). Catalysed by ribulose-phosphate 3-epimerase: KPHS_49090.
5. From the product of step 3: D-Ribulose 5-phosphate <=> D-Ribose 5-phosphate. D-Ribose 5-phosphate <=> D-Ribulose 5-phosphate (R01056, EC 5.3.1.6). Catalysed by ribose 5-phosphate isomerase A: KPHS_44140.
6. D-Ribose 5-phosphate + D-Xylulose 5-phosphate <=> Sedoheptulose 7-phosphate + D-Glyceraldehyde 3-phosphate. Sedoheptulose 7-phosphate + D-Glyceraldehyde 3-phosphate <=> D-Ribose 5-phosphate + D-Xylulose 5-phosphate (R01641, EC 2.2.1.1). Catalysed by transketolase: KPHS_14340, KPHS_14350, KPHS_16570, KPHS_16590, KPHS_38690, KPHS_44230.
7. Sedoheptulose 7-phosphate + D-Glyceraldehyde 3-phosphate <=> D-Erythrose 4-phosphate + D-Fructose 6-phosphate (R08575, EC 2.2.1.2). Catalysed by transaldolase: KPHS_07180, KPHS_38680.
8. D-Erythrose 4-phosphate + D-Xylulose 5-phosphate <=> D-Fructose 6-phosphate + D-Glyceraldehyde 3-phosphate. D-Fructose 6-phosphate + D-Glyceraldehyde 3-phosphate <=> D-Erythrose 4-phosphate + D-Xylulose 5-phosphate (R01067, EC 2.2.1.1). Catalysed by transketolase: KPHS_14340, KPHS_14350, KPHS_16570, KPHS_16590, KPHS_38690, KPHS_44230.
9. D-Fructose 6-phosphate <=> alpha-D-Glucose 6-phosphate. alpha-D-Glucose 6-phosphate <=> D-Fructose 6-phosphate (R13199, EC 5.3.1.9). Catalysed by glucose-6-phosphate isomerase: KPHS_02470.
10. alpha-D-Glucose 6-phosphate <=> beta-D-Glucose 6-phosphate (R02739, EC 5.1.3.15, 5.3.1.9). Catalysed by glucose-6-phosphate 1-epimerase: KPHS_20790; glucose-6-phosphate isomerase: KPHS_02470.

[Valine/isoleucine biosynthesis, pyruvate => valine / 2-oxobutanoate => isoleucine (module M00019, complete in this genome)]
1. Pyruvate <=> (S)-2-Acetolactate. (S)-2-Acetolactate + CO2 <=> 2 Pyruvate (R00226, EC 2.2.1.6). Catalysed by acetolactate synthase I/II/III large subunit: KPHS_01140, KPHS_07980, KPHS_30400, KPHS_41600, KPHS_44260, KPHS_52450; acetolactate synthase I/III small subunit: KPHS_07990, KPHS_52440; acetolactate synthase II small subunit: KPHS_01150.
2. (S)-2-Acetolactate <=> 3-Hydroxy-3-methyl-2-oxobutanoic acid (R05071, EC 1.1.1.86). Catalysed by ketol-acid reductoisomerase: KPHS_01200.
3. 3-Hydroxy-3-methyl-2-oxobutanoic acid => (R)-2,3-Dihydroxy-3-methylbutanoate. (R)-2,3-Dihydroxy-3-methylbutanoate + NADP+ <=> 3-Hydroxy-3-methyl-2-oxobutanoic acid + NADPH + H+ (R04440, EC 1.1.1.86). Catalysed by ketol-acid reductoisomerase: KPHS_01200.
* Alternative to steps 2-3: (S)-2-Acetolactate => (R)-2,3-Dihydroxy-3-methylbutanoate. (R)-2,3-Dihydroxy-3-methylbutanoate + NADP+ <=> (S)-2-Acetolactate + NADPH + H+ (R04439, EC 1.1.1.86). Catalysed by ketol-acid reductoisomerase: KPHS_01200.
4. (R)-2,3-Dihydroxy-3-methylbutanoate <=> 3-Methyl-2-oxobutanoic acid. (R)-2,3-Dihydroxy-3-methylbutanoate <=> 3-Methyl-2-oxobutanoic acid + H2O (R04441, EC 4.2.1.9). Catalysed by dihydroxy-acid dehydratase: KPHS_01170.
5. 3-Methyl-2-oxobutanoic acid <=> L-Valine. L-Valine + 2-Oxoglutarate <=> 3-Methyl-2-oxobutanoic acid + L-Glutamate (R01214, EC 2.6.1.42). Catalysed by branched-chain amino acid aminotransferase: KPHS_01160.
6. New starting compound: 2-Oxobutanoate <=> (S)-2-Aceto-2-hydroxybutanoate. Pyruvate + 2-Oxobutanoate <=> (S)-2-Aceto-2-hydroxybutanoate + CO2 (R08648, EC 2.2.1.6). Catalysed by acetolactate synthase I/II/III large subunit: KPHS_01140, KPHS_07980, KPHS_30400, KPHS_41600, KPHS_44260, KPHS_52450; acetolactate synthase I/III small subunit: KPHS_07990, KPHS_52440; acetolactate synthase II small subunit: KPHS_01150.
7. (S)-2-Aceto-2-hydroxybutanoate <=> (R)-3-Hydroxy-3-methyl-2-oxopentanoate (R05069, EC 1.1.1.86). Catalysed by ketol-acid reductoisomerase: KPHS_01200.
8. (R)-3-Hydroxy-3-methyl-2-oxopentanoate => (R)-2,3-Dihydroxy-3-methylpentanoate. (R)-2,3-Dihydroxy-3-methylpentanoate + NADP+ <=> (R)-3-Hydroxy-3-methyl-2-oxopentanoate + NADPH + H+ (R05068, EC 1.1.1.86). Catalysed by ketol-acid reductoisomerase: KPHS_01200.
9. (R)-2,3-Dihydroxy-3-methylpentanoate <=> (S)-3-Methyl-2-oxopentanoic acid. (R)-2,3-Dihydroxy-3-methylpentanoate <=> (S)-3-Methyl-2-oxopentanoic acid + H2O (R05070, EC 4.2.1.9). Catalysed by dihydroxy-acid dehydratase: KPHS_01170.
10. (S)-3-Methyl-2-oxopentanoic acid <=> L-Isoleucine. L-Isoleucine + 2-Oxoglutarate <=> (S)-3-Methyl-2-oxopentanoic acid + L-Glutamate (R02199, EC 2.6.1.42). Catalysed by branched-chain amino acid aminotransferase: KPHS_01160.

[Methionine salvage pathway (module M00034, complete in this genome)]
1. L-Methionine <=> S-Adenosyl-L-methionine. Orthophosphate + Diphosphate + S-Adenosyl-L-methionine <=> ATP + L-Methionine + H2O (R00177, EC 2.5.1.6). Catalysed by S-adenosylmethionine synthetase: KPHS_44440.
2. S-Adenosyl-L-methionine <=> S-Adenosylmethioninamine. S-Adenosyl-L-methionine + H+ <=> S-Adenosylmethioninamine + CO2 (R00178, EC 4.1.1.50). Catalysed by S-adenosylmethionine decarboxylase: KPHS_08470.
3. S-Adenosylmethioninamine <=> 5'-Methylthioadenosine. S-Adenosylmethioninamine + Putrescine <=> 5'-Methylthioadenosine + Spermidine (R01920, EC 2.5.1.16). Catalysed by spermidine synthase: KPHS_08480.
4. 5'-Methylthioadenosine <=> 5-Methylthio-D-ribose. 5'-Methylthioadenosine + H2O <=> Adenine + 5-Methylthio-D-ribose (R01401, EC 3.2.2.9). Catalysed by adenosylhomocysteine nucleosidase: KPHS_09080.
5. 5-Methylthio-D-ribose <=> S-Methyl-5-thio-D-ribose 1-phosphate. ATP + 5-Methylthio-D-ribose <=> ADP + S-Methyl-5-thio-D-ribose 1-phosphate (R04143, EC 2.7.1.100). Catalysed by 5-methylthioribose kinase: KPHS_14630.
* Alternative to steps 4-5: 5'-Methylthioadenosine <=> S-Methyl-5-thio-D-ribose 1-phosphate. 5'-Methylthioadenosine + Orthophosphate <=> Adenine + S-Methyl-5-thio-D-ribose 1-phosphate (R01402, EC 2.4.2.28). Catalysed by purine-nucleoside/S-methyl-5'-thioadenosine phosphorylase / adenosine deaminase: KPHS_30970, KPHS_39860.
6. S-Methyl-5-thio-D-ribose 1-phosphate <=> S-Methyl-5-thio-D-ribulose 1-phosphate (R04420, EC 5.3.1.23). Catalysed by methylthioribose-1-phosphate isomerase: KPHS_14640.
7. S-Methyl-5-thio-D-ribulose 1-phosphate <=> 2,3-Diketo-5-methylthiopentyl-1-phosphate. S-Methyl-5-thio-D-ribulose 1-phosphate <=> 2,3-Diketo-5-methylthiopentyl-1-phosphate + H2O (R07392, EC 4.2.1.109). Catalysed by methylthioribulose-1-phosphate dehydratase: KPHS_14720.
8. 2,3-Diketo-5-methylthiopentyl-1-phosphate <=> 2-Hydroxy-3-keto-5-methylthiopentenyl-1-phosphate. Reaction R07393. No gene is listed for this step.
9. 2-Hydroxy-3-keto-5-methylthiopentenyl-1-phosphate <=> 1,2-Dihydroxy-5-(methylthio)pent-1-en-3-one. Reaction R07394. No gene is listed for this step.
* Alternative to steps 8-9: 2,3-Diketo-5-methylthiopentyl-1-phosphate <=> 1,2-Dihydroxy-5-(methylthio)pent-1-en-3-one. 2,3-Diketo-5-methylthiopentyl-1-phosphate + H2O <=> 1,2-Dihydroxy-5-(methylthio)pent-1-en-3-one + Orthophosphate (R07395, EC 3.1.3.77). Catalysed by enolase-phosphatase E1: KPHS_14820.
10. 1,2-Dihydroxy-5-(methylthio)pent-1-en-3-one <=> 4-Methylthio-2-oxobutanoic acid. 1,2-Dihydroxy-5-(methylthio)pent-1-en-3-one + Oxygen <=> 4-Methylthio-2-oxobutanoic acid + Formate (R07364, EC 1.13.11.54). Catalysed by 1,2-dihydroxy-3-keto-5-methylthiopentene dioxygenase: KPHS_14810.
11. 4-Methylthio-2-oxobutanoic acid => L-Methionine. 4-Methylthio-2-oxobutanoic acid + L-Glutamate <=> L-Methionine + 2-Oxoglutarate (R07396, EC 2.6.1.57). Catalysed by aromatic-amino-acid transaminase: KPHS_02780, KPHS_23390. Alternatively: L-Glutamine + 4-Methylthio-2-oxobutanoic acid <=> 2-Oxoglutaramate + L-Methionine (R12507, EC 2.6.1.117). Catalysed by L-glutamine---4-(methylsulfanyl)-2-oxobutanoate aminotransferase: KPHS_23350.

[Heme biosynthesis, plants and bacteria, glutamate => heme (module M00121, complete in this genome)]
1. L-Glutamate <=> L-Glutamyl-tRNA(Glu). tRNA(Glu) + L-Glutamate + ATP <=> L-Glutamyl-tRNA(Glu) + Diphosphate + AMP (R05578, EC 6.1.1.17). Catalysed by glutamyl-tRNA synthetase: KPHS_38200.
2. L-Glutamyl-tRNA(Glu) <=> (S)-4-Amino-5-oxopentanoate. L-Glutamyl-tRNA(Glu) + NADPH + H+ <=> (S)-4-Amino-5-oxopentanoate + tRNA(Glu) + NADP+ (R04109, EC 1.2.1.70). Catalysed by glutamyl-tRNA reductase: KPHS_32340.
3. (S)-4-Amino-5-oxopentanoate <=> 5-Aminolevulinate. 5-Aminolevulinate <=> (S)-4-Amino-5-oxopentanoate (R02272, EC 5.4.3.8). Catalysed by glutamate-1-semialdehyde 2,1-aminomutase: KPHS_09030.
4. 5-Aminolevulinate <=> Porphobilinogen. 2 5-Aminolevulinate <=> Porphobilinogen + 2 H2O (R00036, EC 4.2.1.24). Catalysed by porphobilinogen synthase: KPHS_10540.
5. Porphobilinogen <=> Hydroxymethylbilane. 4 Porphobilinogen + H2O <=> Hydroxymethylbilane + 4 Ammonia (R00084, EC 2.5.1.61). Catalysed by hydroxymethylbilane synthase: KPHS_01480.
6. Hydroxymethylbilane <=> Uroporphyrinogen III. Hydroxymethylbilane <=> Uroporphyrinogen III + H2O (R03165, EC 4.2.1.75). Catalysed by uroporphyrinogen-III synthase: KPHS_01470.
7. Uroporphyrinogen III <=> Coproporphyrinogen III. Uroporphyrinogen III <=> Coproporphyrinogen III + 4 CO2 (R03197, EC 4.1.1.37). Catalysed by uroporphyrinogen decarboxylase: KPHS_02160.
8. Coproporphyrinogen III <=> Protoporphyrinogen IX. Coproporphyrinogen III + Oxygen <=> Protoporphyrinogen IX + 2 CO2 + 2 H2O (R03220, EC 1.3.3.3). Catalysed by coproporphyrinogen III oxidase: KPHS_38490. Alternatively: Coproporphyrinogen III + 2 S-Adenosyl-L-methionine <=> Protoporphyrinogen IX + 2 CO2 + 2 L-Methionine + 2 5'-Deoxyadenosine (R06895, EC 1.3.98.3). Catalysed by oxygen-independent coproporphyrinogen III oxidase: KPHS_00240.
9. Protoporphyrinogen IX <=> Protoporphyrin. Protoporphyrinogen IX + 3 Quinone <=> Protoporphyrin + 3 Hydroquinone (R09489, EC 1.3.5.3). Catalysed by menaquinone-dependent protoporphyrinogen oxidase: KPHS_01900.
10. Protoporphyrin <=> Heme. Protoporphyrin + Fe2+ <=> Heme + 2 H+ (R00310, EC 4.98.1.1). Catalysed by protoporphyrin/coproporphyrin ferrochelatase: KPHS_12030.

[Histidine biosynthesis, PRPP => histidine (module M00026, complete in this genome)]
1. 5-Phospho-alpha-D-ribose 1-diphosphate <=> 1-(5-Phospho-D-ribosyl)-ATP. 1-(5-Phospho-D-ribosyl)-ATP + Diphosphate <=> ATP + 5-Phospho-alpha-D-ribose 1-diphosphate (R01071, EC 2.4.2.17). Catalysed by ATP phosphoribosyltransferase: KPHS_35360.
2. 1-(5-Phospho-D-ribosyl)-ATP <=> Phosphoribosyl-AMP. 1-(5-Phospho-D-ribosyl)-ATP + H2O <=> Phosphoribosyl-AMP + Diphosphate (R04035, EC 3.6.1.31). Catalysed by phosphoribosyl-AMP cyclohydrolase / phosphoribosyl-ATP pyrophosphohydrolase: KPHS_35430.
3. Phosphoribosyl-AMP <=> 5-(5-Phospho-D-ribosylaminoformimino)-1-(5-phosphoribosyl)-imidazole-4-carboxamide. Phosphoribosyl-AMP + H2O <=> 5-(5-Phospho-D-ribosylaminoformimino)-1-(5-phosphoribosyl)-imidazole-4-carboxamide (R04037, EC 3.5.4.19). Catalysed by phosphoribosyl-AMP cyclohydrolase / phosphoribosyl-ATP pyrophosphohydrolase: KPHS_35430.
4. 5-(5-Phospho-D-ribosylaminoformimino)-1-(5-phosphoribosyl)-imidazole-4-carboxamide <=> N-(5'-Phospho-D-1'-ribulosylformimino)-5-amino-1-(5''-phospho-D-ribosyl)-4-imidazolecarboxamide (R04640, EC 5.3.1.16). Catalysed by phosphoribosylformimino-5-aminoimidazole carboxamide ribotide isomerase: KPHS_35410.
5. N-(5'-Phospho-D-1'-ribulosylformimino)-5-amino-1-(5''-phospho-D-ribosyl)-4-imidazolecarboxamide <=> D-erythro-1-(Imidazol-4-yl)glycerol 3-phosphate. N-(5'-Phospho-D-1'-ribulosylformimino)-5-amino-1-(5''-phospho-D-ribosyl)-4-imidazolecarboxamide + L-Glutamine <=> D-erythro-1-(Imidazol-4-yl)glycerol 3-phosphate + 1-(5'-Phosphoribosyl)-5-amino-4-imidazolecarboxamide + L-Glutamate (R04558, EC 4.3.2.10). Catalysed by imidazole glycerol-phosphate synthase subunit HisF: KPHS_35420; imidazole glycerol-phosphate synthase subunit HisH: KPHS_35400.
6. D-erythro-1-(Imidazol-4-yl)glycerol 3-phosphate <=> 3-(Imidazol-4-yl)-2-oxopropyl phosphate. D-erythro-1-(Imidazol-4-yl)glycerol 3-phosphate <=> 3-(Imidazol-4-yl)-2-oxopropyl phosphate + H2O (R03457, EC 4.2.1.19). Catalysed by imidazoleglycerol-phosphate dehydratase / histidinol-phosphatase: KPHS_35390.
7. 3-(Imidazol-4-yl)-2-oxopropyl phosphate <=> L-Histidinol phosphate. L-Histidinol phosphate + 2-Oxoglutarate <=> 3-(Imidazol-4-yl)-2-oxopropyl phosphate + L-Glutamate (R03243, EC 2.6.1.9). Catalysed by histidinol-phosphate aminotransferase: KPHS_35380.
8. L-Histidinol phosphate <=> L-Histidinol. L-Histidinol phosphate + H2O <=> L-Histidinol + Orthophosphate (R03013, EC 3.1.3.15). Catalysed by imidazoleglycerol-phosphate dehydratase / histidinol-phosphatase: KPHS_35390.
9. L-Histidinol <=> L-Histidinal. L-Histidinol + NAD+ <=> L-Histidinal + NADH + H+ (R03012, EC 1.1.1.23). Catalysed by histidinol dehydrogenase: KPHS_35370.
10. L-Histidinal <=> L-Histidine. L-Histidinal + H2O + NAD+ <=> L-Histidine + NADH + H+ (R01163, EC 1.1.1.23). Catalysed by histidinol dehydrogenase: KPHS_35370.

[KDO2-lipid A biosynthesis, Raetz pathway, LpxL-LpxM type (module M00060, complete in this genome)]
1. UDP-N-acetyl-alpha-D-glucosamine <=> UDP-3-O-(3-hydroxytetradecanoyl)-N-acetylglucosamine. (3R)-3-Hydroxytetradecanoyl-[acyl-carrier protein] + UDP-N-acetyl-alpha-D-glucosamine <=> Acyl-carrier protein + UDP-3-O-(3-hydroxytetradecanoyl)-N-acetylglucosamine (R04567, EC 2.3.1.129). Catalysed by UDP-N-acetylglucosamine acyltransferase: KPHS_09280.
2. UDP-3-O-(3-hydroxytetradecanoyl)-N-acetylglucosamine <=> UDP-3-O-(3-hydroxytetradecanoyl)-D-glucosamine. UDP-3-O-(3-hydroxytetradecanoyl)-N-acetylglucosamine + H2O <=> UDP-3-O-(3-hydroxytetradecanoyl)-D-glucosamine + Acetate (R04587, EC 3.5.1.108). Catalysed by UDP-3-O-[3-hydroxymyristoyl] N-acetylglucosamine deacetylase: KPHS_08170.
3. UDP-3-O-(3-hydroxytetradecanoyl)-D-glucosamine <=> UDP-2,3-bis(3-hydroxytetradecanoyl)glucosamine. UDP-3-O-(3-hydroxytetradecanoyl)-D-glucosamine + (3R)-3-Hydroxytetradecanoyl-[acyl-carrier protein] <=> UDP-2,3-bis(3-hydroxytetradecanoyl)glucosamine + Acyl-carrier protein (R04550, EC 2.3.1.191). Catalysed by UDP-3-O-[3-hydroxymyristoyl] glucosamine N-acyltransferase: KPHS_09260.
4. UDP-2,3-bis(3-hydroxytetradecanoyl)glucosamine <=> Lipid X. UDP-2,3-bis(3-hydroxytetradecanoyl)glucosamine + H2O <=> UMP + Lipid X (R04549, EC 3.6.1.54). Catalysed by UDP-2,3-diacylglucosamine hydrolase: KPHS_12290.
5. UDP-2,3-bis(3-hydroxytetradecanoyl)glucosamine + Lipid X <=> Lipid A disaccharide. UDP-2,3-bis(3-hydroxytetradecanoyl)glucosamine + Lipid X <=> UDP + Lipid A disaccharide (R04606, EC 2.4.1.182). Catalysed by lipid-A-disaccharide synthase: KPHS_09290.
6. Lipid A disaccharide <=> 2,3,2'3'-Tetrakis(3-hydroxytetradecanoyl)-D-glucosaminyl-1,6-beta-D-glucosamine 1,4'-bisphosphate. ATP + Lipid A disaccharide <=> ADP + 2,3,2'3'-Tetrakis(3-hydroxytetradecanoyl)-D-glucosaminyl-1,6-beta-D-glucosamine 1,4'-bisphosphate (R04657, EC 2.7.1.130). Catalysed by tetraacyldisaccharide 4'-kinase: KPHS_18220.
7. 2,3,2'3'-Tetrakis(3-hydroxytetradecanoyl)-D-glucosaminyl-1,6-beta-D-glucosamine 1,4'-bisphosphate <=> 3-Deoxy-D-manno-octulosonyl-lipid IV(A). 2,3,2'3'-Tetrakis(3-hydroxytetradecanoyl)-D-glucosaminyl-1,6-beta-D-glucosamine 1,4'-bisphosphate + CMP-3-deoxy-D-manno-octulosonate <=> 3-Deoxy-D-manno-octulosonyl-lipid IV(A) + CMP (R04658, EC 2.4.99.12). Catalysed by 3-deoxy-D-manno-octulosonic-acid transferase: KPHS_51350.
8. 3-Deoxy-D-manno-octulosonyl-lipid IV(A) <=> KDO2-lipid IVA. 3-Deoxy-D-manno-octulosonyl-lipid IV(A) + CMP-3-deoxy-D-manno-octulosonate <=> KDO2-lipid IVA + CMP (R05074, EC 2.4.99.13). Catalysed by 3-deoxy-D-manno-octulosonic-acid transferase: KPHS_51350.
9. KDO2-lipid IVA <=> Lauroyl-KDO2-lipid IV(A). Dodecanoyl-[acyl-carrier protein] + KDO2-lipid IVA <=> Lauroyl-KDO2-lipid IV(A) + Acyl-carrier protein (R05146, EC 2.3.1.241). Catalysed by Kdo2-lipid IVA lauroyltransferase/acyltransferase: KPHS_13050, KPHS_19440.
10. Lauroyl-KDO2-lipid IV(A) <=> KDO2-lipid A. Tetradecanoyl-[acp] + Lauroyl-KDO2-lipid IV(A) <=> KDO2-lipid A + Acyl-carrier protein (R05075, EC 2.3.1.243). Catalysed by lauroyl-Kdo2-lipid IVA myristoyltransferase: KPHS_33910.

[Glycolysis (Embden-Meyerhof pathway), glucose => pyruvate (module M00001, complete in this genome)]
1. alpha-D-Glucose <=> alpha-D-Glucose 6-phosphate. ATP + alpha-D-Glucose <=> ADP + alpha-D-Glucose 6-phosphate (R01786, EC 2.7.1.2). Catalysed by glucokinase: KPHS_38100.
2. alpha-D-Glucose 6-phosphate <=> D-Fructose 6-phosphate. Reaction R13199 (KPHS_02470), as in step 9 of module M00004.
3. D-Fructose 6-phosphate <=> D-Fructose 1,6-bisphosphate. ATP + D-Fructose 6-phosphate <=> ADP + D-Fructose 1,6-bisphosphate (R00756, EC 2.7.1.11). Catalysed by 6-phosphofructokinase 1: KPHS_00440, KPHS_00750; 6-phosphofructokinase 2: KPHS_31750.
4. D-Fructose 1,6-bisphosphate <=> Glycerone phosphate + D-Glyceraldehyde 3-phosphate (R01068, EC 4.1.2.13). Catalysed by fructose-bisphosphate aldolase, class II: KPHS_00470, KPHS_10870, KPHS_44200; fructose-bisphosphate aldolase, class I: KPHS_36090.
5. Glycerone phosphate <=> D-Glyceraldehyde 3-phosphate. D-Glyceraldehyde 3-phosphate <=> Glycerone phosphate (R01015, EC 5.3.1.1). Catalysed by triosephosphate isomerase (TIM): KPHS_51710.
6. D-Glyceraldehyde 3-phosphate <=> 3-Phospho-D-glyceroyl phosphate. D-Glyceraldehyde 3-phosphate + Orthophosphate + NAD+ <=> 3-Phospho-D-glyceroyl phosphate + NADH + H+ (R01061, EC 1.2.1.12). Catalysed by glyceraldehyde 3-phosphate dehydrogenase (phosphorylating): KPHS_20800, KPHS_24060, KPHS_26520.
7. 3-Phospho-D-glyceroyl phosphate <=> 3-Phospho-D-glycerate. ATP + 3-Phospho-D-glycerate <=> ADP + 3-Phospho-D-glyceroyl phosphate (R01512, EC 2.7.2.3). Catalysed by phosphoglycerate kinase: KPHS_44210.
8. 3-Phospho-D-glycerate <=> 2-Phospho-D-glycerate. 2-Phospho-D-glycerate <=> 3-Phospho-D-glycerate (R01518, EC 5.4.2.11, 5.4.2.12). Catalysed by 2,3-bisphosphoglycerate-dependent phosphoglycerate mutase: KPHS_15910; 2,3-bisphosphoglycerate-independent phosphoglycerate mutase: KPHS_51160; 2,3-bisphosphoglycerate-dependent phosphoglycerate mutase: KPHS_07030.
9. 2-Phospho-D-glycerate <=> Phosphoenolpyruvate. 2-Phospho-D-glycerate <=> Phosphoenolpyruvate + H2O (R00658, EC 4.2.1.11). Catalysed by enolase 1/2/3: KPHS_42000.
10. Phosphoenolpyruvate <=> Pyruvate. ATP + Pyruvate <=> ADP + Phosphoenolpyruvate (R00200, EC 2.7.1.40). Catalysed by pyruvate kinase: KPHS_31180, KPHS_33900.

[Lysine biosynthesis, succinyl-DAP pathway, aspartate => lysine (module M00016, complete in this genome)]
1. L-Aspartate <=> 4-Phospho-L-aspartate. ATP + L-Aspartate <=> ADP + 4-Phospho-L-aspartate (R00480, EC 2.7.2.4). Catalysed by aspartate kinase: KPHS_02460; bifunctional aspartokinase / homoserine dehydrogenase 1: KPHS_07120; bifunctional aspartokinase / homoserine dehydrogenase 2: KPHS_00870.
2. 4-Phospho-L-aspartate <=> L-Aspartate 4-semialdehyde. L-Aspartate 4-semialdehyde + Orthophosphate + NADP+ <=> 4-Phospho-L-aspartate + NADPH + H+ (R02291, EC 1.2.1.11). Catalysed by aspartate-semialdehyde dehydrogenase: KPHS_27230, KPHS_49510.
3. L-Aspartate 4-semialdehyde <=> (2S,4S)-4-Hydroxy-2,3,4,5-tetrahydrodipicolinate. L-Aspartate 4-semialdehyde + Pyruvate <=> (2S,4S)-4-Hydroxy-2,3,4,5-tetrahydrodipicolinate + H2O (R10147, EC 4.3.3.7). Catalysed by 4-hydroxy-tetrahydrodipicolinate synthase: KPHS_25570, KPHS_34300, KPHS_38840.
4. (2S,4S)-4-Hydroxy-2,3,4,5-tetrahydrodipicolinate <=> 2,3,4,5-Tetrahydrodipicolinate. 2,3,4,5-Tetrahydrodipicolinate + NAD+ + H2O <=> (2S,4S)-4-Hydroxy-2,3,4,5-tetrahydrodipicolinate + NADH + H+ (R04198, EC 1.17.1.8). Catalysed by 4-hydroxy-tetrahydrodipicolinate reductase: KPHS_07490. Alternatively: 2,3,4,5-Tetrahydrodipicolinate + NADP+ + H2O <=> (2S,4S)-4-Hydroxy-2,3,4,5-tetrahydrodipicolinate + NADPH + H+ (R04199, EC 1.17.1.8). Catalysed by 4-hydroxy-tetrahydrodipicolinate reductase: KPHS_07490.
5. 2,3,4,5-Tetrahydrodipicolinate <=> N-Succinyl-2-L-amino-6-oxoheptanedioate. Succinyl-CoA + 2,3,4,5-Tetrahydrodipicolinate + H2O <=> CoA + N-Succinyl-2-L-amino-6-oxoheptanedioate (R04365, EC 2.3.1.117). Catalysed by 2,3,4,5-tetrahydropyridine-2,6-dicarboxylate N-succinyltransferase: KPHS_09130.
6. N-Succinyl-2-L-amino-6-oxoheptanedioate <=> N-Succinyl-LL-2,6-diaminoheptanedioate. N-Succinyl-LL-2,6-diaminoheptanedioate + 2-Oxoglutarate <=> N-Succinyl-2-L-amino-6-oxoheptanedioate + L-Glutamate (R04475, EC 2.6.1.17). Catalysed by acetylornithine/N-succinyldiaminopimelate aminotransferase: KPHS_48960.
7. N-Succinyl-LL-2,6-diaminoheptanedioate <=> LL-2,6-Diaminoheptanedioate. N-Succinyl-LL-2,6-diaminoheptanedioate + H2O <=> Succinate + LL-2,6-Diaminoheptanedioate (R02734, EC 3.5.1.18). Catalysed by succinyl-diaminopimelate desuccinylase: KPHS_26810, KPHS_38760.
8. LL-2,6-Diaminoheptanedioate <=> meso-2,6-Diaminoheptanedioate (R02735, EC 5.1.1.7). Catalysed by diaminopimelate epimerase: KPHS_01530.
9. meso-2,6-Diaminoheptanedioate <=> L-Lysine. meso-2,6-Diaminoheptanedioate <=> L-Lysine + CO2 (R00451, EC 4.1.1.20). Catalysed by diaminopimelate decarboxylase: KPHS_43170.

[Methionine biosynthesis, aspartate => homoserine => methionine (module M00017, complete in this genome)]
1. L-Aspartate <=> 4-Phospho-L-aspartate. Reaction R00480 (KPHS_02460, KPHS_07120, KPHS_00870), as in step 1 of module M00016.
2. 4-Phospho-L-aspartate <=> L-Aspartate 4-semialdehyde. Reaction R02291 (KPHS_27230, KPHS_49510), as in step 2 of module M00016.
3. L-Aspartate 4-semialdehyde <=> L-Homoserine. L-Homoserine + NAD+ <=> L-Aspartate 4-semialdehyde + NADH + H+ (R01773, EC 1.1.1.3). Catalysed by bifunctional aspartokinase / homoserine dehydrogenase 1: KPHS_07120; bifunctional aspartokinase / homoserine dehydrogenase 2: KPHS_00870. Alternatively: L-Homoserine + NADP+ <=> L-Aspartate 4-semialdehyde + NADPH + H+ (R01775, EC 1.1.1.3). Catalysed by bifunctional aspartokinase / homoserine dehydrogenase 1: KPHS_07120; bifunctional aspartokinase / homoserine dehydrogenase 2: KPHS_00870.
4. L-Homoserine <=> O-Succinyl-L-homoserine. Succinyl-CoA + L-Homoserine <=> CoA + O-Succinyl-L-homoserine (R01777, EC 2.3.1.46). Catalysed by homoserine O-succinyltransferase/O-acetyltransferase: KPHS_02280.
5. O-Succinyl-L-homoserine <=> L-Cystathionine. O-Succinyl-L-homoserine + L-Cysteine <=> L-Cystathionine + Succinate (R03260, EC 2.5.1.48). Catalysed by cystathionine gamma-synthase: KPHS_00860.
6. From the product of step 3: L-Homoserine <=> O-Phospho-L-homoserine. ATP + L-Homoserine <=> ADP + O-Phospho-L-homoserine (R01771, EC 2.7.1.39). Catalysed by homoserine kinase: KPHS_07130.
7. O-Phospho-L-homoserine <=> L-Cystathionine. Reaction R13363. No gene is listed for this step.
8. L-Cystathionine <=> L-Homocysteine. L-Cystathionine + H2O <=> L-Homocysteine + Ammonia + Pyruvate (R01286, EC 4.4.1.13). Catalysed by cysteine-S-conjugate beta-lyase: KPHS_45550; cysteine-S-conjugate beta-lyase: KPHS_24150.
9. L-Homocysteine <=> L-Methionine. 5-Methyltetrahydrofolate + L-Homocysteine <=> Tetrahydrofolate + L-Methionine (R00946, EC 2.1.1.13). Catalysed by 5-methyltetrahydrofolate--homocysteine methyltransferase: KPHS_02330. Alternatively: 5-Methyltetrahydropteroyltri-L-glutamate + L-Homocysteine <=> Tetrahydropteroyltri-L-glutamate + L-Methionine (R04405, EC 2.1.1.14). Catalysed by 5-methyltetrahydropteroyltriglutamate--homocysteine methyltransferase: KPHS_01700, KPHS_31440.

[Cobalamin biosynthesis, cobyrinate a,c-diamide => cobalamin (module M00122, complete in this genome)]
1. Cob(II)yrinate a,c diamide <=> Adenosyl cobyrinate a,c diamide. 2 ATP + 2 Cob(II)yrinate a,c diamide + [Reduced NADPH---hemoprotein reductase] <=> 2 Triphosphate + 2 Adenosyl cobyrinate a,c diamide + [Oxidized NADPH---hemoprotein reductase] (R12184, EC 2.5.1.17). Catalysed by cob(I)alamin adenosyltransferase: KPHS_46230; cob(I)alamin adenosyltransferase: KPHS_21690.
2. Adenosyl cobyrinate a,c diamide <=> Adenosyl cobyrinate hexaamide. Adenosyl cobyrinate a,c diamide + 4 L-Glutamine + 4 ATP + 4 H2O <=> Adenosyl cobyrinate hexaamide + 4 L-Glutamate + 4 Orthophosphate + 4 ADP (R05225, EC 6.3.5.10). Catalysed by adenosylcobyric acid synthase: KPHS_42480.
3. Adenosyl cobyrinate hexaamide <=> Adenosyl cobinamide. ATP + Adenosyl cobyrinate hexaamide + (R)-1-Aminopropan-2-ol <=> ADP + Orthophosphate + Adenosyl cobinamide (R07302, EC 6.3.1.10). Catalysed by adenosylcobinamide-phosphate synthase: KPHS_42630.
4. Adenosyl cobinamide <=> Adenosyl cobinamide phosphate. Adenosyl cobinamide + ATP <=> Adenosyl cobinamide phosphate + ADP (R05221, EC 2.7.1.156). Catalysed by adenosylcobinamide kinase / adenosylcobinamide-phosphate guanylyltransferase: KPHS_42470. Alternatively: Adenosyl cobinamide + GTP <=> Adenosyl cobinamide phosphate + GDP (R06558, EC 2.7.1.156). Catalysed by adenosylcobinamide kinase / adenosylcobinamide-phosphate guanylyltransferase: KPHS_42470.
* Alternative to steps 3-4: Adenosyl cobyrinate hexaamide <=> Adenosyl cobinamide phosphate. Adenosyl cobyrinate hexaamide + D-1-Aminopropan-2-ol O-phosphate + ATP <=> Adenosyl cobinamide phosphate + ADP + Orthophosphate (R06529, EC 6.3.1.10). Catalysed by adenosylcobinamide-phosphate synthase: KPHS_42630.
5. Adenosyl cobinamide phosphate <=> Adenosine-GDP-cobinamide. Adenosyl cobinamide phosphate + GTP <=> Adenosine-GDP-cobinamide + Diphosphate (R05222, EC 2.7.7.62). Catalysed by adenosylcobinamide kinase / adenosylcobinamide-phosphate guanylyltransferase: KPHS_42470.
6. New starting compound: Dimethylbenzimidazole <=> N1-(5-Phospho-alpha-D-ribosyl)-5,6-dimethylbenzimidazole. Nicotinate D-ribonucleotide + Dimethylbenzimidazole <=> Nicotinate + N1-(5-Phospho-alpha-D-ribosyl)-5,6-dimethylbenzimidazole + H+ (R04148, EC 2.4.2.21). Catalysed by nicotinate-nucleotide--dimethylbenzimidazole phosphoribosyltransferase: KPHS_35230, KPHS_42460.
7. N1-(5-Phospho-alpha-D-ribosyl)-5,6-dimethylbenzimidazole <=> alpha-Ribazole. N1-(5-Phospho-alpha-D-ribosyl)-5,6-dimethylbenzimidazole + H2O <=> alpha-Ribazole + Orthophosphate (R04594, EC 3.1.3.73). Catalysed by alpha-ribazole phosphatase: KPHS_15090.
8. Adenosine-GDP-cobinamide + alpha-Ribazole <=> Cobamide coenzyme. Cobamide coenzyme + GMP <=> Adenosine-GDP-cobinamide + alpha-Ribazole (R05223, EC 2.7.8.26). Catalysed by adenosylcobinamide-GDP ribazoletransferase: KPHS_35240.

[Pimeloyl-ACP biosynthesis, BioC-BioH pathway, malonyl-ACP => pimeloyl-ACP (module M00572, complete in this genome)]
1. Malonyl-[acyl-carrier protein] <=> Malonyl-[acp] methyl ester. S-Adenosyl-L-methionine + Malonyl-[acyl-carrier protein] <=> S-Adenosyl-L-homocysteine + Malonyl-[acp] methyl ester (R09543, EC 2.1.1.197). Catalysed by malonyl-CoA O-methyltransferase: KPHS_16290.
